SGB_006 (petemeng/metagenomics-best-practices): UDP-N-acetylmuramoyl-pentapeptide biosynthesis I (meso-diaminopimelate containing)
Organism: an organism or community that the file does not name
10 reactions and 10 genes.

1. glutamate racemase (rxn00193_c0), EC 5.1.1.3
   L-Glutamate ⇌ D-Glutamate  (cytosol)
   Genes: SGB_006__k141_43602_2 or SGB_006__k141_53070_2 or SGB_006__k141_57235_3
   KEGG R00260; MetaNetX MNXR100288

2. UDP-N-acetylmuramoyl-L-alanine:D-glutamate ligase(ADP-forming) (rxn02008_c0), EC 6.3.2.9
   ATP + D-Glutamate + UDP-N-acetylmuramoyl-L-alanine → Phosphate + H+ + ADP + UDP-N-acetylmuramoyl-L-alanyl-D-glutamate  (cytosol)
   Genes: SGB_006__k141_363_9
   KEGG R02783; MetaNetX MNXR105038

3. UDP-N-acetylmuramoyl-L-alanyl-D-glutamate:(L)-meso-2,6-diaminoheptanedioate gamma-ligase (ADP-forming) (rxn02011_c0), EC 6.3.2.13
   ATP + meso-2,6-Diaminopimelate + UDP-N-acetylmuramoyl-L-alanyl-D-glutamate → Phosphate + H+ + ADP + UDP-N-acetylmuramoyl-L-alanyl-D-gamma-glutamyl-meso-2-6-diaminopimelate  (cytosol)
   Genes: SGB_006__k141_3341_2
   KEGG R02788; MetaNetX MNXR107722

4. UDP-N-acetylmuramoyl-L-alanyl-D-glutamyl-meso-2,6-diaminoheptanedioate:D-alanyl-D-alanine ligase(ADP-forming) (rxn03164_c0), EC 6.3.2.10
   ATP + Ala-Ala + UDP-N-acetylmuramoyl-L-alanyl-D-gamma-glutamyl-meso-2-6-diaminopimelate → Phosphate + H+ + ADP + UDP-N-acetylmuramoyl-L-alanyl-D-glutamyl-6-carboxy-L-lysyl-D-alanyl- D-alanine  (cytosol)
   Genes: SGB_006__k141_363_11
   KEGG R04617; MetaNetX MNXR109004

5. Phosphoenolpyruvate:UDP-N-acetyl-D-glucosamine 1-carboxyvinyl-transferase (rxn00461_c0), EC 2.5.1.7
   Phosphoenolpyruvate + UDP-N-acetylglucosamine → Phosphate + UDP-N-acetylglucosamine enolpyruvate  (cytosol)
   Genes: SGB_006__k141_10893_8
   KEGG R00660; MetaNetX MNXR105032

6. UDP-N-acetylmuramate:NADP+ oxidoreductase (rxn02284_c0), EC 1.3.1.98
   H+ + NADH + UDP-N-acetylglucosamine enolpyruvate → NAD + UDP-MurNAc  (cytosol)
   Genes: SGB_006__k141_31760_4
   MetaNetX MNXR108012

7. UDP-N-acetylmuramate:L-alanine ligase (ADP-forming) (rxn02286_c0), EC 6.3.2.8
   ATP + L-Alanine + UDP-MurNAc → Phosphate + H+ + ADP + UDP-N-acetylmuramoyl-L-alanine  (cytosol)
   Genes: SGB_006__k141_363_6
   MetaNetX MNXR105039

8. UDP-N-acetylmuramate:NADP+ oxidoreductase (rxn02285_c0), EC 1.3.1.98
   H+ + NADPH + UDP-N-acetylglucosamine enolpyruvate → NADP + UDP-MurNAc  (cytosol)
   Genes: SGB_006__k141_31760_4
   MetaNetX MNXR105041

9. D-AlanineD-Alanine ligase (ADP-forming) (rxn00851_c0), EC 6.3.2.4
   ATP + 2 D-Alanine → Phosphate + H+ + ADP + Ala-Ala  (cytosol)
   Genes: SGB_006__k141_57043_2
   KEGG R01150; MetaNetX MNXR95678

10. UDP-N-acetylmuramoyl-L-alanyl-D-glutamyl-L-lysine:alanyl-D-alanine ligase (ADP-forming) (rxn03140_c0), EC 6.3.2.10
   ATP + Ala-Ala + UDP-N-acetylmuramoyl-L-alanyl-D-glutamyl-L-lysine → Phosphate + H+ + ADP + UDP-N-acetylmuramoyl-L-alanyl-D-glutamyl-L-lysyl-D-alanyl-D-alanine  (cytosol)
   Genes: SGB_006__k141_363_11